Selenocompound metabolism in Firmicutes bacterium CAG:791 (metagenomic species pangenome msp_0825)
Subsystem of Gut microbiome atlas model msp_0825, a genome-scale metabolic model of Firmicutes bacterium CAG:791 (metagenomic species pangenome msp_0825). It holds 5 reactions.
The model file names no subsystems; reactions are grouped by the subsystem or pathway that their identifiers have in BiGG, VMH, KEGG or MetaCyc, so a group may be only a fragment of its pathway.

- H2O + Selenomethionine <-> NH3 + 2-Oxobutyrate + Methaneselenol in the cytosol. Selenomethionine methanethiol-lyase (deaminating) (EC 4.4.1.11), no gene assigned.
- Selenocysteine + O-Succinylhomoserine <-> Succinate + H+ + Selenocystathionine in the cytosol. O-Succinyl-L-homoserine succinate-lyase (adding cysteine) (EC 2.5.1.48), no gene assigned.
- H2O + Selenocystathionine -> NH3 + Pyruvate + Selenohomocysteine in the cytosol. Selenocystathionine L-homocysteine-lyase (deaminating) (EC 4.4.1.8), no gene assigned.
- Selenocysteine + O-Phosphorylhomoserine <-> Phosphate + H+ + Selenocystathionine in the cytosol. O-Phosphorylhomoserine succinate-lyase (adding cysteine) (EC 2.5.1.48), no gene assigned.
- 2 H+ + Selenophosphate + L-Seryl-tRNA(Sec) <-> Phosphate + L-Selenocysteinyl-tRNA(Sec) in the cytosol. selenocysteine synthase (EC 2.9.1.1), no gene assigned.